A KEGG organism pathway
Organism: Rhodococcus sp. 21391 (Prokaryotes > Bacteria > Actinomycetota > Rhodococcus)
Derived from the reference map by orthology, which does not show that the pathway is active here.
Only part of this genome's gene assignments is listed here.

[Genes]
- orn (GO592_07225): oligoribonuclease [K13288; EC 3.1.-.-]

This pathway is Ribosome biogenesis in eukaryotes - Rhodococcus sp. 21391.
KEGG pathway rhzq03008
Class: Genetic Information Processing > Translation
